Path2Models BMID000000141684: Histidine metabolism
Organism: Agrobacterium vitis (strain S4 / ATCC BAA-846)
22 reactions and 50 genes.
The model assigns no subsystems; reactions are grouped by the KEGG pathway of their KEGG reaction, so a group may be only a fragment of its pathway. Arrows are two-way because the pipeline did not curate directions.

1. 4-imidazolone-5-propanoate amidohydrolase, EC 3.5.2.7
   H(+) + H2O + 4-Imidazolone-5-propanoate <=> H(+) + N-formimidoyl-L-glutamate(1-)  (intracellular)
   Genes: Avi_5959 or MetaCyc_GH2Y_4107_MONOMER
   KEGG R02288

2. N-Formimino-L-glutamate formiminohydrolase, EC 3.5.3.8
   H2O + N-formimidoyl-L-glutamate(1-) <=> formamide + L-glutamate  (intracellular)
   Genes: Avi_5957 or MetaCyc_GH2Y_772_MONOMER
   KEGG R02285

3. 5-Amino-2-oxopentanoate:2-oxoglutarate aminotransferase, EC 2.6.1.9
   3-(imidazol-4-yl)-2-oxopropyl phosphate(2-) + L-glutamate <=> L-histidinol phosphate(1-) + 2-oxoglutarate  (intracellular)
   Genes: Avi_1423 or Avi_2955 or Avi_4034 or Avi_9607 or MetaCyc_GH2Y_5440_MONOMER or MetaCyc_GH2Y_1078_MONOMER or MetaCyc_GH2Y_2224_MONOMER or MetaCyc_GH2Y_3030_MONOMER
   KEGG R03243

4. R00270
   H(+) + H2O + 4-oxoglutaramate <=> H(+) + NH4(+) + 2-oxoglutarate  (intracellular)
   KEGG R00270

5. L-histidine ammonia-lyase (urocanate-forming), EC 4.3.1.3
   NH4(+) + trans-urocanate <=> L-histidine zwitterion  (intracellular)
   Genes: Avi_0506 or Avi_5958 or Avi_7540 or MetaCyc_GH2Y_4809_MONOMER or MetaCyc_GH2Y_4106_MONOMER or MetaCyc_GH2Y_401_MONOMER
   KEGG R01168

6. L-histidinal:NAD+ oxidoreductase, EC 1.1.1.23
   H2O + L-histidinal + NAD(+) <=> 2 H(+) + NADH(2-) + L-histidine zwitterion  (intracellular)
   Genes: Avi_0643 or MetaCyc_GH2Y_507_MONOMER
   KEGG R01163

7. S-adenosyl-L-methionine:L-histidine N-methyltransferase, EC 2.1.1.-
   H(+) + S-adenosyl-L-homocysteine + N(pros)-methyl-L-histidine <=> L-histidine zwitterion + S-adenosyl-L-methionine  (intracellular)
   Genes: Avi_3534
   KEGG R01159

8. Imidazole acetaldehyde:NAD+ oxidoreductase, EC 1.2.1.3
   2 H(+) + NADH(2-) + imidazole-4-acetate <=> imidazole-4-acetaldehyde + H2O + NAD(+)  (intracellular)
   Genes: Avi_3181 or Avi_3559 or Avi_5334 or Avi_5673 or Avi_5719 or Avi_6088 or Avi_8188
   KEGG R04065

9. L-Histidinol:NAD+ oxidoreductase, EC 1.1.1.23
   H(+) + NADH(2-) + L-histidinal <=> L-histidinol(1+) + NAD(+)  (intracellular)
   Genes: Avi_0643 or MetaCyc_GH2Y_507_MONOMER
   KEGG R03012

10. L-Histidinol-phosphate phosphohydrolase, EC 3.1.3.15
   L-histidinol(1+) + phosphate <=> L-histidinol phosphate(1-) + H2O  (intracellular)
   Genes: Avi_7588 or MetaCyc_GH2Y_28_MONOMER
   KEGG R03013

11. N-Methylhistamine:oxygen oxidoreductase (deaminating) (copper-containing), EC 1.4.3.4
   H2O + N(tele)-methylhistaminium + dioxygen <=> NH4(+) + hydrogen peroxide + 1-methylimidazole-4-acetaldehyde  (intracellular)
   Genes: Avi_2873
   KEGG R04674

12. N-Formimino-L-glutamate iminohydrolase, EC 3.5.3.13
   H2O + N-formimidoyl-L-glutamate(1-) <=> N-formyl-L-glutamate(2-) + NH4(+)  (intracellular)
   Genes: MetaCyc_GH2Y_4108_MONOMER
   KEGG R02286

13. N-Formyl-L-glutamate amidohydrolase, EC 3.5.1.68
   formate + L-glutamate <=> N-formyl-L-glutamate(2-) + H2O  (intracellular)
   Genes: MetaCyc_GH2Y_4105_MONOMER
   KEGG R00525

14. R04558, EC 2.4.2.-, 4.1.3.-
   H(+) + D-erythro-1-(imidazol-4-yl)glycerol 3-phosphate(2-) + 5-amino-1-(5-phospho-D-ribosyl)imidazole-4-carboxamide(2-) + L-glutamate <=> 5-[(5-phospho-1-deoxy-D-ribulos-1-ylimino)methylamino]-1-(5-phospho-D-ribosyl)imidazole-4-carboxamide + L-glutamine zwitterion  (intracellular)
   Genes: Avi_0037 or Avi_0035 or MetaCyc_GH2Y_29_MONOMER or MetaCyc_GH2Y_31_MONOMER
   KEGG R04558

15. N-(5'-Phospho-D-ribosylformimino)-5-amino-1- (5''-phospho-D-ribosyl)-4-imidazolecarboxamide ketol-isomerase, EC 5.3.1.16
   1-(5-phospho-D-ribosyl)-5-[(5-phospho-D-ribosylamino)methylideneamino]imidazole-4-carboxamide(4-) <=> 5-[(5-phospho-1-deoxy-D-ribulos-1-ylimino)methylamino]-1-(5-phospho-D-ribosyl)imidazole-4-carboxamide  (intracellular)
   Genes: Avi_0036 or MetaCyc_GH2Y_30_MONOMER
   KEGG R04640

16. 5-Formiminotetrahydrofolate:L-glutamate N-formiminotransferase, EC 2.1.2.5, 4.3.1.4
   L-glutamate + 5-formimidoyltetrahydrofolate(2-) <=> N-formimidoyl-L-glutamate(1-) + (6S)-5,6,7,8-tetrahydrofolate  (intracellular)
   Genes: Avi_5957
   KEGG R02287

17. 4,5-Dihydro-4-oxo-5-imidazolepropanoate hydro-lyase, EC 4.2.1.49
   H(+) + 4-Imidazolone-5-propanoate <=> H(+) + H2O + trans-urocanate  (intracellular)
   Genes: Avi_5956 or MetaCyc_GH2Y_4104_MONOMER
   KEGG R02914

18. 1-(5-phospho-D-ribosyl)-ATP:diphosphate phospho-alpha-D-ribosyl-transferase, EC 2.4.2.17
   ATP + 5-phosphoribosyl diphosphate <=> diphosphate(3-) + 1-(5-phospho-D-ribosyl)-ATP  (intracellular)
   Genes: Avi_5794 or Avi_5795 or MetaCyc_GH2Y_3971_MONOMER or MetaCyc_GH2Y_3972_MONOMER
   KEGG R01071

19. Phosphoribosyl-ATP pyrophosphohydrolase, EC 3.6.1.31
   H(+) + diphosphate(3-) + 1-(5-phosphoribosyl)-5'-AMP <=> 1-(5-phospho-D-ribosyl)-ATP + H2O  (intracellular)
   Genes: Avi_0038 or MetaCyc_GH2Y_32_MONOMER
   KEGG R04035

20. D-erythro-1-(Imidazol-4-yl)glycerol 3-phosphate hydro-lyase, EC 4.2.1.19
   3-(imidazol-4-yl)-2-oxopropyl phosphate(2-) + H2O <=> D-erythro-1-(imidazol-4-yl)glycerol 3-phosphate(2-)  (intracellular)
   Genes: Avi_0033 or MetaCyc_GH2Y_28_MONOMER
   KEGG R03457

21. 1-(5-phospho-D-ribosyl)-AMP 1,6-hydrolase, EC 3.5.4.19
   1-(5-phospho-D-ribosyl)-5-[(5-phospho-D-ribosylamino)methylideneamino]imidazole-4-carboxamide(4-) <=> 1-(5-phosphoribosyl)-5'-AMP + H2O  (intracellular)
   Genes: Avi_2205 or MetaCyc_GH2Y_1656_MONOMER
   KEGG R04037

22. R04282
   H(+) + H2O + 4-Imidazolone-5-propanoate <=> H(+) + formyl-isoglutamine  (intracellular)
   KEGG R04282